Eubacterium hallii DSM 3353 (danielan49378-dotcom/spatial-dfba-microbiome): Sulfur metabolism
Organism: Anaerobutyricum hallii DSM 3353
4 reactions and 3 genes.
The model file names no subsystems; reactions are grouped by the subsystem or pathway that their identifiers have in BiGG, VMH, KEGG or MetaCyc, so a group may be only a fragment of its pathway.

1. Thioredoxin reductase (EC 1.8.1.9) (TRDRr)
   Proton + Nicotinamide adenine dinucleotide phosphate - reduced + Oxidized thioredoxin <-> Nicotinamide adenine dinucleotide phosphate + Reduced thioredoxin  (cytosol)
   Genes: 411469.3.peg.579

2. Adenosine phosphosulfate reductase (Menaquinol) (APSRmq)
   Menaquinol 8 + Phosphoadenosine phosphosulfate -> 2 Proton + Menaquinone 8 + Adenosine 3,5-bismonophosphate(4-) + Sulfite  (cytosol)
   Genes: 411469.3.peg.2812 and 411469.3.peg.2813

3. AMP,sulfite:(FAD) oxidoreductase (AMPSO3OX)
   3 Proton + Sulfite + AMP + Flavin adenine dinucleotide oxidized <-> Flavin adenine dinucleotide reduced + 5-adenylyl sulfate(2-)  (cytosol)
   Genes: 411469.3.peg.2812 and 411469.3.peg.2813

4. Adenosine phosphosulfate reductase (2-demethylmenaquinone) (APSRdmq)
   2-Demethylmenaquinol 8 + Phosphoadenosine phosphosulfate -> 2-Demethylmenaquinone 8 + 2 Proton + Adenosine 3,5-bismonophosphate(4-) + Sulfite  (cytosol)
   Genes: 411469.3.peg.2812 and 411469.3.peg.2813